One subsystem of SRR9220793.asm1 (Gibbons-Lab/2021_microbiome_course_data), a genome-scale metabolic model of an organism or community that the file does not name: 10 reactions and 8 genes.
The model file names no subsystems; reactions are grouped by the subsystem or pathway that their identifiers have in BiGG, VMH, KEGG or MetaCyc, so a group may be only a fragment of its pathway.

1. 6-phospho-beta-galactosidase
   H2O + Lactose-6-phosphate <=> D-Galactose 6-phosphate + Beta-D-Glucose  (cytosol)
   Genes: k141_47_56

2. ATP D-glucose 6-phosphotransferase
   ATP + Beta-D-Glucose => ADP + Beta D glucose 6 phosphate + H+  (cytosol)
   Genes: k141_264_30

3. Arbutin 6-phosphate glucohydrolase
   Arbutin 6-phosphate + H2O => Beta D glucose 6 phosphate + Hydroquinone  (cytosol)
   Genes: k141_87_24

4. Acetate CoA ligase AMP-forming
   Acetate + ATP => Acetyl adenylate + Diphosphate  (cytosol)
   Genes: k141_53_112

5. Acetyl adenylate CoA ligase AMP-forming
   Acetyl adenylate + CoA <=> Acetyl-CoA + AMP  (cytosol)
   Genes: k141_53_112

6. Hexokinase (D-glucose:ATP)
   ATP + D-Glucose => ADP + D-Glucose 6-phosphate + H+  (cytosol)
   Genes: k141_264_30

7. Hexokinase (D-fructose:ATP)
   ATP + D-Fructose => ADP + D-Fructose 6-phosphate + H+  (cytosol)
   Genes: k141_172_24

8. NAD synthase (nh3)
   ATP + Deamino-NAD+ + Ammonium => AMP + NAD+ + Diphosphate + H+  (cytosol)
   Genes: k141_53_48

9. Ribokinase reversible
   ATP + D-Ribose => ADP + Alpha-D-Ribose 5-phosphate + H+  (cytosol)
   Genes: k141_74_6

10. Tagatose-6-phosphate kinase
   ATP + D-Tagatose 6-phosphate => ADP + D-Tagatose 1,6-biphosphate + H+  (cytosol)
   Genes: k141_172_22

Subsystem: Carbohydrate Metabolism